2702.95 (emmamglass/Gardnerella_Pangenome): Metabolism of xenobiotics by cytochrome P450
Organism: Gardnerella vaginalis
21 reactions and 5 genes.
The model file names no subsystems; reactions are grouped by the subsystem or pathway that their identifiers have in BiGG, VMH, KEGG or MetaCyc, so a group may be only a fragment of its pathway.
Gene identifiers with a prefix, such as abs:AZOBR_p1130155, appear to be sequence matches in KEGG and can belong to other species.

1. glutathione-S-transferase (rxn16246_c), EC 2.5.1.18
   2,3-Epoxyaflatoxin B1 + GSH <=> Aflatoxin B1exo-8,9-epoxide-GSH  (cytosol)
   Genes: abs:AZOBR_p1130155

2. 1,1-Dichloroethylene-Epoxide:Glutathione S-(Chloroepoxyethyl)Transferase [2-(S-Glutathionyl)Acetyl-Chloride-Forming] (rxn04895_c), EC 2.5.1.18
   2,2-Dichlorooxirane + GSH <=> 2-(S-Glutathionyl)acetyl chloride + H+ + Cl-  (cytosol)
   Genes: abs:AZOBR_p1130155

3. Trichloroethene:Glutathione S-(1,2-Dichlorovinyl)Transferase (rxn04903_c), EC 2.5.1.18
   TCE + GSH <=> DCVG + H+ + Cl-  (cytosol)
   Genes: abs:AZOBR_p1130155

4. 2-(S-Glutathionyl)Acetyl-Chloride:Glutathione 2-(S-Glutathionyl)Acetyltransferase (rxn07181_c), EC 2.5.1.18
   GSH + 2-(S-Glutathionyl)acetyl chloride <=> 2-(S-Glutathionyl)acetyl glutathione + H+ + Cl-  (cytosol)
   Genes: abs:AZOBR_p1130155

5. Chloroacetyl-Chloride:Glutathione S-Chloroacetyltransferase (rxn04896_c), EC 2.5.1.18
   Chloroacetyl chloride + GSH <=> S-(2-Chloroacetyl)glutathione + H+ + Cl-  (cytosol)
   Genes: abs:AZOBR_p1130155

6. 1-Nitro-5-Hydroxy-6-Glutathionyl-5,6-Dihydronaphthalene Glutathione-Lyase (Epoxide-Forming) (rxn04832_c), EC 2.5.1.18
   1-Nitronaphthalene-5,6-oxide + GSH <=> 1-Nitro-5-hydroxy-6-glutathionyl-5,6-dihydronaphthalene  (cytosol)
   Genes: abs:AZOBR_p1130155

7. 1-Nitro-7-Hydroxy-8-Glutathionyl-7,8-Dihydronaphthalene Glutathione-Lyase (Epoxide-Forming) (rxn04830_c), EC 2.5.1.18
   1-Nitronaphthalene-7,8-oxide + GSH <=> 1-Nitro-7-hydroxy-8-glutathionyl-7,8-dihydronaphthalene  (cytosol)
   Genes: abs:AZOBR_p1130155

8. 2,3-Dihydro-2-S-Glutathionyl-3-Hydroxy Bromobenzene Glutathione-Lyase (Epoxide-Forming) (rxn04873_c), EC 2.5.1.18
   Bromobenzene-2,3-oxide + GSH <=> 2,3-Dihydro-2-S-glutathionyl-3-hydroxy bromobenzene  (cytosol)
   Genes: abs:AZOBR_p1130155

9. 7,8-dihydro-7-hydroxy-8-S-glutathionyl-benzo[a]pyrene hydrolase (rxn15652_c), EC 2.5.1.18
   Benzo[a]pyrene-cis-7,8-dihydrodiol + GSH <=> 7,8-Dihydro-7-hydroxy-8-S-glutathionyl-benzo[a]pyrene + H2O  (cytosol)
   Genes: abs:AZOBR_p1130155

10. (1S)-Hydroxy-(2S)-Glutathionyl-1,2-Dihydronaphthalene Glutathione-Lyase (Epoxide-Forming) (rxn04811_c), EC 2.5.1.18
   (1S,2R)-Naphthalene epoxide + GSH <=> (1S)-Hydroxy-(2S)-glutathionyl-1,2-dihydronaphthalene  (cytosol)
   Genes: abs:AZOBR_p1130155

11. S-(2,2-Dichloro-1-Hydroxy)Ethyl-Glutathione 2,2-Dichloroacetaldehyde-Lyase (Glutathione-Forming) (rxn04894_c), EC 2.5.1.18
   2,2-Dichloroacetaldehyde + GSH <=> S-(2,2-Dichloro-1-hydroxy)ethyl glutathione  (cytosol)
   Genes: abs:AZOBR_p1130155

12. 4,5-Dihydro-4-Hydroxy-5-S-Glutathionyl-Benzo[A]Pyrene Glutathione-Lyase (Epoxide-Forming) (rxn04886_c), EC 2.5.1.18
   Benzo[a]pyrene-4,5-oxide + GSH <=> 4,5-Dihydro-4-hydroxy-5-S-glutathionyl-benzo[a]pyrene  (cytosol)
   Genes: abs:AZOBR_p1130155

13. 2-Bromoacetaldehyde:Glutathione S-(Formylmethyl)Transferase (rxn31883_c), EC 2.5.1.18
   2-Bromoacetaldehyde + GSH <=> HBr + S-(Formylmethyl)glutathione + H+  (cytosol)
   Genes: abs:AZOBR_p1130155

14. 1,2-Dibromoethane:Glutathione Ethylenetransferase (rxn32152_c), EC 2.5.1.18
   1,2-Dibromoethane + GSH <=> Glutathione episulfonium ion + H+ + 2 HBr  (cytosol)
   Genes: abs:AZOBR_p1130155

15. (1R)-Glutathionyl-(2R)-Hydroxy-1,2-Dihydronaphthalene Glutathione-Lyase (Epoxide-Forming) (rxn04810_c), EC 2.5.1.18
   GSH + (1S,2R)-Naphthalene epoxide <=> (1R)-Glutathionyl-(2R)-hydroxy-1,2-dihydronaphthalene  (cytosol)
   Genes: abs:AZOBR_p1130155

16. 3,4-Dihydro-3-Hydroxy-4-S-Glutathionyl Bromobenzene Glutathione-Lyase (Epoxide-Forming) (rxn04872_c), EC 2.5.1.18
   Bromobenzene-3,4-oxide + GSH <=> 3,4-Dihydro-3-hydroxy-4-S-glutathionyl bromobenzene  (cytosol)
   Genes: abs:AZOBR_p1130155

17. 1-Nitro-5-Glutathionyl-6-Hydroxy-5,6-Dihydronaphthalene Glutathione-Lyase (Epoxide-Forming) (rxn04833_c), EC 2.5.1.18
   GSH + 1-Nitronaphthalene-5,6-oxide <=> 1-Nitro-5-glutathionyl-6-hydroxy-5,6-dihydronaphthalene  (cytosol)
   Genes: abs:AZOBR_p1130155

18. (1R)-Hydroxy-(2R)-Glutathionyl-1,2-Dihydronaphthalene Glutathione-Lyase (Epoxide-Forming) (rxn04809_c), EC 2.5.1.18
   (1R,2S)-Naphthalene epoxide + GSH <=> (1R)-Hydroxy-(2R)-glutathionyl-1,2-dihydronaphthalene  (cytosol)
   Genes: abs:AZOBR_p1130155

19. 1-Nitro-7-Glutathionyl-8-Hydroxy-7,8-Dihydronaphthalene Glutathione-Lyase (Epoxide-Forming) (rxn04831_c), EC 2.5.1.18
   GSH + 1-Nitronaphthalene-7,8-oxide <=> 1-Nitro-7-glutathionyl-8-hydroxy-7,8-dihydronaphthalene  (cytosol)
   Genes: abs:AZOBR_p1130155

20. Trichloroethanol:NAD+ oxidoreductase (rxn32682_c), EC 1.1.1.1
   Chloral hydrate + NADH + H+ <=> Trichloroethanol + H2O + NAD  (cytosol)
   Genes: std:SPPN_10495 or hya:HY04AAS1_1631 or gvg:HMPREF0421_20841

21. 1,2-Dihydronaphthalene-1,2-diol dehydrogenase (rxn32876_c), EC 1.3.1.20
   1,2-Dihydronaphthalene-1,2-diol + NADP => 1,2-Naphthalenediol + NADPH + H+  (cytosol)
   Genes: pkb:B4V02_20495

Genes: abs:AZOBR_p1130155, std:SPPN_10495, hya:HY04AAS1_1631, gvg:HMPREF0421_20841, pkb:B4V02_20495